One subsystem of AGORA2 Streptococcus mitis SK1073, a genome-scale metabolic model of Streptococcus mitis SK1073, version 2.01: 16 reactions and 12 genes.

reaction | equation | compartment | EC | gene rule | PMID
Amylomaltase (maltotriose) | Maltose + maltotriose => D-glucose + Maltotetraose | cytosol | 2.4.1.25 | HMPREF9958_RS04485 | -
beta-glucosidase (methyl-alpha-D-glucoside) | Water + alpha-Methyl-D-glucoside <=> D-glucose + methanol | cytosol | 3.2.1.21 | HMPREF9958_RS07960 | -
beta-glucosidase | Water + beta-Methylglucoside <=> D-glucose + methanol | cytosol | 3.2.1.21 | HMPREF9958_RS07960 | -
Sucrose:sucrose 1F-beta-D-fructosyltransferase | 2 Sucrose <=> 1F-beta-D-Fructosylsucrose + D-glucose | cytosol | - | WP_000283132.1 or HMPREF9958_RS06600 | -
Amylomaltase (maltotetraose) | Maltose + Maltotetraose => D-glucose + maltopentaose | cytosol | 2.4.1.25 | HMPREF9958_RS04485 | -
Amylomaltase (maltopentaose) | Maltose + maltopentaose => D-glucose + Maltohexaose | cytosol | 2.4.1.25 | HMPREF9958_RS04485 | -
Amylomaltase (maltohexaose) | Maltose + Maltohexaose => D-glucose + maltoheptaose | cytosol | 2.4.1.25 | HMPREF9958_RS04485 | -
Maltodextrin phosphorylase (maltoheptaose) | maltoheptaose + hydrogenphosphate <=> D-Glucose 1-phosphate + Maltohexaose | cytosol | 2.4.1.1 | WP_000950167.1 or HMPREF9958_RS04480 | -
3 phospho D glyceroyl phosphate alpha D glucose 1 phosphate 6 phosphotransferase | 3-Phospho-D-glyceroyl phosphate + D-Glucose 1-phosphate <=> 3-Phospho-D-glycerate + Alpha-D-Glucose 1,6-bisphosphate | cytosol | - | HMPREF9958_RS09425 | -
Maltodextrin phosphorylase (maltopentaose) | maltopentaose + hydrogenphosphate <=> D-Glucose 1-phosphate + Maltotetraose | cytosol | 2.4.1.1 | WP_000950167.1 or HMPREF9958_RS04480 | -
Maltodextrin phosphorylase (maltohexaose) | Maltohexaose + hydrogenphosphate <=> D-Glucose 1-phosphate + maltopentaose | cytosol | 2.4.1.1 | WP_000950167.1 or HMPREF9958_RS04480 | -
1,4-beta-D-Glucan glucohydrolase | cellobiose + Water => 2 D-glucose | cytosol | 3.2.1.21 | HMPREF9958_RS07960 | -
beta-fructofuranosidase | Water + Sucrose 6-phosphate => D-Fructose + D-Glucose 6-phosphate | cytosol | 3.2.1.26 | - | -
glycogen synthase (ADPGlc) | ADP alpha-D-glucoside(2-) => ADP + Glycogen + proton | cytosol | 2.4.1.21 | HMPREF9958_RS12030 | -
glycogen phosphorylase | Glycogen + hydrogenphosphate => D-Glucose 1-phosphate | cytosol | - | WP_000950167.1 or HMPREF9958_RS04480 | -
Alpha-Glucosidase | Water + Maltose => 2 D-glucose | cytosol | 3.2.1.20 | WP_001156811.1 or HMPREF9958_RS09390 or (HMPREF9958_RS08775 or WP_000432792.1) | -

Subsystem: Starch and sucrose metabolism